888060.3 (emmamglass/ProbioticsAndWomensHealth): D-Glutamine and D-glutamate metabolism
Organism: Centipeda periodontii DSM 2778
3 reactions and 3 genes.
The model file names no subsystems; reactions are grouped by the subsystem or pathway that their identifiers have in BiGG, VMH, KEGG or MetaCyc, so a group may be only a fragment of its pathway.
Identifiers like selt:BCS37_02845 are KEGG genes, often of other species, which seem to stand in for this genome's matching genes.

- ATP + L-Alanine + UDP-MurNAc => UDP-N-acetylmuramoyl-L-alanine + ADP + Phosphate + H+ in the cytosol. UDP-N-acetylmuramate:L-alanine ligase (ADP-forming) (EC 6.3.2.8), encoded by selt:BCS37_02845.
- UDP-N-acetylmuramoyl-L-alanine + ATP + D-Glutamate => UDP-N-acetylmuramoyl-L-alanyl-D-glutamate + ADP + Phosphate + H+ in the cytosol. UDP-N-acetylmuramoyl-L-alanine:D-glutamate ligase(ADP-forming) (EC 6.3.2.9), encoded by selt:BCS37_02835.
- L-Glutamate <=> D-Glutamate in the cytosol. Glutamate Racemase (EC 5.1.1.3), encoded by sele:ADJ74_00860.

Genes: selt:BCS37_02845, sele:ADJ74_00860, selt:BCS37_02835